One subsystem of Bacteroides pectinophilus ATCC 43243 (cgj-tang/MAMBO_MCMC_run), a genome-scale metabolic model of [Bacteroides] pectinophilus ATCC 43243: 3 reactions and 3 genes.
The model file names no subsystems; reactions are grouped by the subsystem or pathway that their identifiers have in BiGG, VMH, KEGG or MetaCyc, so a group may be only a fragment of its pathway.

1. adenylate kinase (Inorganic triphosphate), EC 2.7.4.3
   AMP + triphosphate(5-) <-> ADP + Diphosphate  (cytosol)
   Genes: 0000000.0.peg.895 [g35]

2. Phosphoribosylaminoimidazole carboxylase, EC 4.1.1.21
   5-amino-1-(5-phospho-D-ribosyl)imidazole + ATP + Bicarbonate -> 5-amino-1-(5-phospho-D-ribosyl)imidazole-4-carboxylate + ADP + H+ + phosphate  (cytosol)
   Genes: 483218.5.peg.2209 [g60]

3. CTP synthase (NH3), EC 6.3.4.2
   ATP + Ammonium + UTP -> ADP + CTP + 2 H+ + phosphate  (cytosol)
   Genes: 0000000.0.peg.763 [g148]

Subsystem: Nucleotide Metabolism